Path2Models BMID000000140430: Lysine degradation
Organism: Methylomicrobium alcaliphilum (strain DSM 19304 / NCIMB 14124 / VKM B-2133 / 20Z)
6 reactions and 7 genes.
The model assigns no subsystems; reactions are grouped by the KEGG pathway of their KEGG reaction, so a group may be only a fragment of its pathway. Arrows are two-way because the pipeline did not curate directions.

1. (S)-3-Hydroxybutanoyl-CoA:NAD+ oxidoreductase (MNXR2899_i), EC 1.1.1.157, 1.1.1.211, 1.1.1.35
   H(+) + NADH(2-) + acetoacetyl-CoA(4-) ⇌ (S)-3-hydroxybutanoyl-CoA(4-) + NAD(+)  (intracellular)
   Genes: MEALZ_0453
   KEGG R01975

2. Butanoyl-CoA:(acceptor) 2,3-oxidoreductase (MNXR410_i), EC 1.3.1.44, 1.3.8.1, 1.3.99.2
   H(+) + NADH(2-) + crotonoyl-CoA(4-) ⇌ butanoyl-CoA + NAD(+)  (intracellular)
   Genes: MEALZ_0452
   KEGG R01171

3. D-Lysine:2-oxocarboxylate aminotransferase (MNXR15177_i), EC 2.6.1.21
   a 2-oxocarboxylate + D-lysinium(1+) ⇌ a D-amino acid + 6-amino-2-oxohexanoic acid zwitterion  (intracellular)
   Genes: MEALZ_3390
   KEGG R02851

4. 2-Oxoadipate:lipoamde 2-oxidoreductase(decarboxylating and acceptor-succinylating) (MNXR48472_i), EC 1.2.4.2
   2 H(+) + 2-oxoadipate(2-) + Enzyme N6-(lipoyl)lysine ⇌ CO(2) + [Dihydrolipoyllysine-residue succinyltransferase] S-glutaryldihydrolipoyllysine  (intracellular)
   Genes: MEALZ_1580
   KEGG R01940

5. Glutaryl-CoA:dihydrolipoamide S-succinyltransferase (MNXR15077_i), EC 2.3.1.61
   dihydrolipoylprotein + glutaryl-CoA(5-) ⇌ CoA + [Dihydrolipoyllysine-residue succinyltransferase] S-glutaryldihydrolipoyllysine  (intracellular)
   Genes: MEALZ_1579
   KEGG R02571

6. L-lysine carboxy-lyase (cadaverine-forming) (MNXR3346_i), EC 4.1.1.18
   H(+) + L-lysinium(1+) ⇌ CO(2) + cadaverine  (intracellular)
   Genes: MetaCyc_GJFB_1159_MONOMER or MetaCyc_GJFB_3837_MONOMER
   KEGG R00462